1538295.0 (lanl/friendlyNets): Glycerophospholipid metabolism
Organism: Aquabacterium sp. NJ1
3 reactions and 2 genes.
The model file names no subsystems; reactions are grouped by the subsystem or pathway that their identifiers have in BiGG, VMH, KEGG or MetaCyc, so a group may be only a fragment of its pathway.

1. sn-Glycerol-3-phosphate:NADP+ 2-oxidoreductase (rxn00612_c0), EC 1.1.1.94
   NADP + Glycerol-3-phosphate ⇌ NADPH + H+ + Glycerone-phosphate  (cytosol)
   Genes: KGM41994.1

2. sn-Glycerol-3-phosphate:NAD+ 2-oxidoreductase (rxn00611_c0), EC 1.1.1.8, 1.1.1.94
   NAD + Glycerol-3-phosphate ⇌ NADH + H+ + Glycerone-phosphate  (cytosol)
   Genes: KGM41994.1

3. sn-Glycerol-3-phosphate:(acceptor) 2-oxidoreductase (rxn00616_c0), EC 1.1.5.3, 1.1.99.5
   FAD + H+ + Glycerol-3-phosphate ⇌ Glycerone-phosphate + FADH2  (cytosol)
   Genes: KGM41892.1